Alanine, aspartate and glutamate metabolism in an organism or community that the file does not name
Subsystem of bin28.fa_assembly.RAST.mdl (vicru93/Community-scale-metabolic-modelling-in-AD), a genome-scale metabolic model of an organism or community that the file does not name. It holds 12 reactions and 23 genes.
The model file names no subsystems; reactions are grouped by the subsystem or pathway that their identifiers have in BiGG, VMH, KEGG or MetaCyc, so a group may be only a fragment of its pathway.

1. aspartate racemase (rxn00348_c0), EC 5.1.1.13
   L-Aspartate <=> D-Aspartate  (cytosol)
   Genes: bin28.fa_assembly.RAST.CDS.1473_mRNA and bin28.fa_assembly.RAST.CDS.1473
   Rhea 14976; KEGG R00491; MetaNetX MNXR96097

2. Carbon-dioxide:ammonia ligase (ADP-forming,carbamate-phosphorylating) (rxn00113_c0), EC 6.3.4.16
   H2O + 2 ATP + CO2 + NH3 => 2 ADP + Phosphate + 3 H+ + Carbamoylphosphate  (cytosol)
   Genes: bin28.fa_assembly.RAST.CDS.573_mRNA and bin28.fa_assembly.RAST.CDS.1321 and bin28.fa_assembly.RAST.CDS.1321_mRNA and bin28.fa_assembly.RAST.CDS.573
   Rhea 10627; KEGG R00149; MetaNetX MNXR96884

3. L-Citrulline:L-aspartate ligase (AMP-forming) (rxn01434_c0), EC 6.3.4.5
   ATP + L-Aspartate + Citrulline => PPi + AMP + 2 H+ + L-Argininosuccinate  (cytosol)
   Rhea 10933, 10935; KEGG R01954; MetaNetX MNXR141914, MNXR95949

4. 2-(Nomega-L-arginino)succinate arginine-lyase (fumarate-forming) (rxn00802_c0), EC 4.3.2.1
   L-Argininosuccinate => L-Arginine + Fumarate  (cytosol)
   Rhea 24023; KEGG R01086; MetaNetX MNXR95948

5. L-aspartate:L-glutamine amido-ligase (AMP-forming) (rxn00416_c0), EC 6.3.5.4
   H2O + ATP + L-Aspartate + L-Glutamine => PPi + AMP + L-Glutamate + 2 H+ + L-Asparagine  (cytosol)
   Genes: bin28.fa_assembly.RAST.CDS.1835_mRNA and bin28.fa_assembly.RAST.CDS.1835
   Rhea 12229, 12231; KEGG R00578; MetaNetX MNXR96059

6. L-glutamine:D-fructose-6-phosphate isomerase (deaminating) (rxn00555_c0), EC 2.6.1.16
   L-Glutamine + D-fructose-6-phosphate <=> L-Glutamate + D-Glucosamine phosphate  (cytosol)
   Genes: bin28.fa_assembly.RAST.CDS.982_mRNA and bin28.fa_assembly.RAST.CDS.982
   Rhea 13238, 13240; KEGG R00768; MetaNetX MNXR138476

7. L-Glutamate:ammonia ligase (ADP-forming) (rxn00187_c0), EC 6.3.1.2
   ATP + NH3 + L-Glutamate => ADP + Phosphate + L-Glutamine + H+  (cytosol)
   Genes: bin28.fa_assembly.RAST.CDS.1688 and bin28.fa_assembly.RAST.CDS.1688_mRNA
   Rhea 16172; KEGG R00253; MetaNetX MNXR100024

8. L-Glutamine amidohydrolase (rxn00189_c0), EC 3.5.1.2, 6.3.5.4, 6.3.5.5, 3.5.1.38
   H2O + L-Glutamine => NH3 + L-Glutamate  (cytosol)
   Genes: bin28.fa_assembly.RAST.CDS.794_mRNA and bin28.fa_assembly.RAST.CDS.1270 and bin28.fa_assembly.RAST.CDS.794 and bin28.fa_assembly.RAST.CDS.1270_mRNA
   Rhea 15890, 15892; KEGG R00256; MetaNetX MNXR100030

9. L-Glutamate:NADP+ oxidoreductase (deaminating) (rxn00184_c0), EC 1.4.1.3, 1.4.1.4
   H2O + NADP + L-Glutamate <=> NADPH + NH3 + 2-Oxoglutarate + H+  (cytosol)
   Genes: bin28.fa_assembly.RAST.CDS.1920 and bin28.fa_assembly.RAST.CDS.1920_mRNA
   Rhea 11615; KEGG R00248; MetaNetX MNXR100086

10. L-Aspartate:2-oxoglutarate aminotransferase (rxn00260_c0), EC 2.6.1.1
   2-Oxoglutarate + L-Aspartate <=> L-Glutamate + Oxaloacetate  (cytosol)
   Genes: (bin28.fa_assembly.RAST.CDS.123_mRNA and bin28.fa_assembly.RAST.CDS.2003_mRNA and bin28.fa_assembly.RAST.CDS.2003 and bin28.fa_assembly.RAST.CDS.123) or bin28.fa_assembly.RAST.CDS.649
   Rhea 21827; KEGG R00355; MetaNetX MNXR96079

11. L-Glutamate:NADP+ oxidoreductase (transaminating) (rxn00085_c0), EC 1.4.1.13
   NADP + 2 L-Glutamate <=> NADPH + 2-Oxoglutarate + L-Glutamine + H+  (cytosol)
   Genes: bin28.fa_assembly.RAST.CDS.1920 and bin28.fa_assembly.RAST.CDS.1920_mRNA
   Rhea 15504, 11613; KEGG R00114; MetaNetX MNXR100291

12. L-Alanine:2-oxoglutarate aminotransferase (rxn00191_c0), EC 2.6.1.2
   Pyruvate + L-Glutamate => 2-Oxoglutarate + L-Alanine  (cytosol)
   Rhea 19456; KEGG R00258; MetaNetX MNXR95698